filtered-Reactions.tbl (DriesClose/Validation-PaRMMoSaHN): allantoin degradation to ureidoglycolate I (urea producing)
Organism: an organism or community that the file does not name
3 reactions and 1 gene.

1. Allantoin amidohydrolase (rxn01748_c0), EC 3.5.2.5
   H2O + Allantoin → Allantoate  (cytosol)
   Genes: EABAIN_05725

2. Allantoin amidohydrolase (rxn15333_c0), EC 3.5.2.5
   H2O + (R)-Allantoin → Allantoate  (cytosol)
   Genes: EABAIN_05725

3. (S)(+)-Allantoin amidohydrolase (rxn15334_c0), EC 3.5.2.5
   H2O + (S)-(+)-allantoin → Allantoate  (cytosol)
   Genes: EABAIN_05725